One subsystem of Pseudomonas_aeruginosa_W36662_SEED_model (liaochen1988/Source_code_for_Pseudomonas_Metabolomics_Paper), a genome-scale metabolic model of Pseudomonas aeruginosa: 7 reactions and 5 genes.
The model file names no subsystems; reactions are grouped by the subsystem or pathway that their identifiers have in BiGG, VMH, KEGG or MetaCyc, so a group may be only a fragment of its pathway.

reaction | equation | compartment | EC | gene rule | PMID
UDP N acetylmuramoyl L alanyl D glutamate L lysine gamma ligase ADP forming | ATP + L-Lysine + UDP-N-acetylmuramoyl-L-alanyl-D-glutamate <=> ADP + Phosphate + H+ + UDP-N-acetylmuramoyl-L-alanyl-D-glutamyl-L-lysine | cytosol_0 | 6.3.2.7 | fig|287.6637.peg.6068 | -
Undecaprenyl-diphosphate phosphohydrolase | H2O + Bactoprenyl diphosphate => Phosphate + 2 H+ + Undecaprenylphosphate | cytosol_0 | 3.6.1.27 | fig|287.6637.peg.2523 | -
UDPMurAcoyl L Ala D gamma Glu L Lys D Ala D Ala undecaprenyl phosphate phospho N acetylmuramoyl pentapeptide transferase | Undecaprenylphosphate + UDPMurAc(oyl-L-Ala-D-gamma-Glu-L-Lys-D-Ala-D-Ala) <=> UMP + MurAc(oyl-L-Ala-D-gamma-Glu-L-Lys-D-Ala-D-Ala)-diphospho- undecaprenol | cytosol_0 | 2.7.8.13 | fig|287.6637.peg.5155 | -
UDP N acetylmuramoyl L alanyl gamma D glutamyl meso 2 6 diaminopimeloyl D alanyl D alanine undecaprenyl phosphate phospho N acetylmuramoyl pentapeptide transferase | Undecaprenylphosphate + UDP-N-acetylmuramoyl-L-alanyl-D-glutamyl-6-carboxy-L-lysyl-D-alanyl- D-alanine <=> UMP + Undecaprenyl-diphospho-N-acetylmuramoyl-L-alanyl-D-glutamyl-meso-2-6-diaminopimeloyl-D-alanyl-D-alanine | cytosol_0 | 2.7.8.13 | fig|287.6637.peg.5155 | -
UDP N acetyl D glucosamine undecaprenyl diphospho N acetylmuramoyl L alanyl gamma D glutamyl meso 2 6 diaminopimeloyl D alanyl D alanine 4 beta N acetylglucosaminlytransferase | UDP-N-acetylglucosamine + Undecaprenyl-diphospho-N-acetylmuramoyl-L-alanyl-D-glutamyl-meso-2-6-diaminopimeloyl-D-alanyl-D-alanine <=> UDP + Undecaprenyl-diphospho-N-acetylmuramoyl--N-acetylglucosamine-L-ala-D-glu-meso-2-6-diaminopimeloyl-D-ala-D-ala | cytosol_0 | 2.4.1.227 | fig|287.6637.peg.5152 | -
UDP N acetyl D glucosamine N acetyl alpha D muramyloyl L Ala gamma D Glu L Lys D Ala D Ala diphosphoundecaprenol 4 beta N acetylglucosaminlytransferase | UDP-N-acetylglucosamine + MurAc(oyl-L-Ala-D-gamma-Glu-L-Lys-D-Ala-D-Ala)-diphospho- undecaprenol <=> UDP + Undecaprenyl-diphospho-N-acetylmuramoyl-(N-acetylglucosamine)-L-alanyl-gamma-D-glutamyl-L-lysyl-D-alanyl-D-alanine | cytosol_0 | 2.4.1.227 | fig|287.6637.peg.5152 | -
Undecaprenyl diphospho N acetylmuramoyl N acetylglucosamine L alanyl gamma D glutamyl L lysyl D alanyl D alanine ammonia ligase ADP forming | ATP + NH3 + Undecaprenyl-diphospho-N-acetylmuramoyl-(N-acetylglucosamine)-L-alanyl-gamma-D-glutamyl-L-lysyl-D-alanyl-D-alanine => ADP + Phosphate + H+ + Undecaprenyl-diphospho-N-acetylmuramoyl-(N-acetylglucosamine)-L-alanyl-D-isoglutaminyl-L-lysyl-D-alanyl-D-alanine | cytosol_0 | 6.3.5.- | fig|287.6637.peg.5945 | -

Genes: fig|287.6637.peg.5152, fig|287.6637.peg.5155, fig|287.6637.peg.6068, fig|287.6637.peg.5945, fig|287.6637.peg.2523

Subsystem: Peptidoglycan biosynthesis